One subsystem of C_leptum (behzadk/ParaGEM), a genome-scale metabolic model of an organism or community that the file does not name: 6 reactions and 6 genes.
The model file names no subsystems; reactions are grouped by the subsystem or pathway that their identifiers have in BiGG, VMH, KEGG or MetaCyc, so a group may be only a fragment of its pathway.

reaction | equation | compartment | EC | gene rule | PMID
Arabinose reductase | L-Arabinose + H+ + NADPH <=> NADP+ + L Arabinitol | cytosol | 1.1.1.2, 1.1.1.21 | EDO62225_1 | -
Alpha N arabinofuranosidase | 3 H2O + Alpha L Arabinan => 3 L-Arabinose | extracellular space | - | EDO59315_1 or EDO63102_1 | -
Methyl cis aconitase | 2-Methylcitrate <=> Methylisocitrate | cytosol | - | - | -
Maltodextrin glucosidase  dextrin | 2 H2O + Dextrin => 2 D-Glucose | cytosol | - | EDO62011_1 | -
B phosphoglucomutase | Beta D glucose 6 phosphate <=> Beta D Glucose 1 phosphate | cytosol | 5.4.2.6 | EDO62120_1 | -
Salicin 6 phosphate glucohydrolase | H2O + Salicin 6-phosphate => D-Glucose 6-phosphate + 2 Hydroxymethyl phenol | cytosol | 3.2.1.86 | EDO62613_1 | -

Genes: EDO62225_1, EDO59315_1, EDO63102_1, EDO62011_1, EDO62120_1, EDO62613_1

Subsystem: Carbohydrates and related molecules